One subsystem of HOT1A3_BlastKOALA_KEGG_gapfill_model_SEED_model (wosnat/HOT1A3-model), a genome-scale metabolic model of an organism or community that the file does not name: 4 reactions and 4 genes.
The model file names no subsystems; reactions are grouped by the subsystem or pathway that their identifiers have in BiGG, VMH, KEGG or MetaCyc, so a group may be only a fragment of its pathway.

reaction | equation | compartment | EC | gene rule | PMID
ATP:glycerol 3-phosphotransferase | ATP + Glycerol -> ADP + H+ + Glycerol-3-phosphate | cytosol_0 | 2.7.1.30 | ACZ81_RS01015 | -
acyl-CoA:sn-glycerol-3-phosphate 1-O-acyltransferase | H+ + Glycerol-3-phosphate + Acyl-CoA -> CoA + 1-Acyl-sn-glycerol 3-phosphate | cytosol_0 | 2.3.1.15 | ACZ81_RS19590 | -
Digalactosyl-diacylglycerol galactohydrolase | H2O + DGDG <-> Galactose + MGDG | cytosol_0 | 3.2.1.22 | ACZ81_RS01000 | -
D-Glyceraldehyde:NAD+ oxidoreductase | H2O + NAD + D-Glyceraldehyde -> NADH + 2 H+ + Glycerate | cytosol_0 | 1.2.1.3 | ACZ81_RS02375 | -

Genes: ACZ81_RS01015, ACZ81_RS19590, ACZ81_RS01000, ACZ81_RS02375

Subsystem: Glycerolipid metabolism